One subsystem of Mada106 (Talon-Jost/SynCom), a genome-scale metabolic model of an organism or community that the file does not name: 25 reactions and 8 genes.

1. (3R)-3-Hydroxybutanoyl-[acyl-carrier-protein] hydro-lyase, EC 4.2.1.59, 4.2.1.58, 4.2.1.60, 4.2.1.61
   (R)-3-Hydroxybutanoyl-[acyl-carrier protein] -> H2O + But-2-enoyl-[acyl-carrier protein]  (cytosol)
   KEGG R04428; MetaNetX MNXR94886

2. 3-hydroxyacyl-[acyl-carrier-protein] dehydratase (n-C4:0), EC 4.2.1.59, 4.2.1.58, 4.2.1.60, 4.2.1.61
   (R)-3-Hydroxyacyl-[acyl-carrier protein] <-> H2O + But-2-enoyl-[acyl-carrier protein]  (cytosol)

3. (3R)-3-Hydroxybutanoyl-[acyl-carrier-protein] hydro-lyase, EC 2.3.1.86
   D-3-Hydroxyhexanoyl-[acp] <-> H2O + (2E)-Hexenoyl-[acp]  (cytosol)
   Genes: gnl_DSMZ_unitig_0_quiver_consensus_1199479_1197977 or gnl_DSMZ_unitig_0_quiver_consensus_1283001_1281634 or gnl_DSMZ_unitig_0_quiver_consensus_1560203_1558659 or gnl_DSMZ_unitig_0_quiver_consensus_211652_213187 or gnl_DSMZ_unitig_0_quiver_consensus_2405060_2406517 or gnl_DSMZ_unitig_0_quiver_consensus_502242_503696 or gnl_DSMZ_unitig_0_quiver_consensus_905796_904294
   KEGG R04954; MetaNetX MNXR94887

4. (3R)-3-Hydroxypalmitoyl-[acyl-carrier-protein] hydro-lyase, EC 2.3.1.86
   R-3-hydroxypalmitoyl-acyl-carrierprotein- <-> H2O + (2E)-Hexadecenoyl-[acp]  (cytosol)
   Genes: gnl_DSMZ_unitig_0_quiver_consensus_1199479_1197977 or gnl_DSMZ_unitig_0_quiver_consensus_1283001_1281634 or gnl_DSMZ_unitig_0_quiver_consensus_1560203_1558659 or gnl_DSMZ_unitig_0_quiver_consensus_211652_213187 or gnl_DSMZ_unitig_0_quiver_consensus_2405060_2406517 or gnl_DSMZ_unitig_0_quiver_consensus_502242_503696 or gnl_DSMZ_unitig_0_quiver_consensus_905796_904294
   KEGG R04544; MetaNetX MNXR94881

5. (3R)-3-Hydroxybutanoyl-[acyl-carrier-protein] hydro-lyase, EC 2.3.1.86
   (R)-3-Hydroxyoctanoyl-[acyl-carrier protein] -> H2O + (2E)-Octenoyl-[acp]  (cytosol)
   Genes: gnl_DSMZ_unitig_0_quiver_consensus_1199479_1197977 or gnl_DSMZ_unitig_0_quiver_consensus_1283001_1281634 or gnl_DSMZ_unitig_0_quiver_consensus_1560203_1558659 or gnl_DSMZ_unitig_0_quiver_consensus_211652_213187 or gnl_DSMZ_unitig_0_quiver_consensus_2405060_2406517 or gnl_DSMZ_unitig_0_quiver_consensus_502242_503696 or gnl_DSMZ_unitig_0_quiver_consensus_905796_904294
   KEGG R04537; MetaNetX MNXR94888

6. (3R)-3-Hydroxypalmitoyl-[acyl-carrier-protein] hydro-lyase, EC 2.3.1.86
   HMA <-> H2O + (2E)-Tetradecenoyl-[acp]  (cytosol)
   Genes: gnl_DSMZ_unitig_0_quiver_consensus_1199479_1197977 or gnl_DSMZ_unitig_0_quiver_consensus_1283001_1281634 or gnl_DSMZ_unitig_0_quiver_consensus_1560203_1558659 or gnl_DSMZ_unitig_0_quiver_consensus_211652_213187 or gnl_DSMZ_unitig_0_quiver_consensus_2405060_2406517 or gnl_DSMZ_unitig_0_quiver_consensus_502242_503696 or gnl_DSMZ_unitig_0_quiver_consensus_905796_904294
   KEGG R04568; MetaNetX MNXR94879

7. (3R)-3-Hydroxypalmitoyl-[acyl-carrier-protein]:NADP+ oxidoreductase, EC 2.3.1.86
   NADP + R-3-hydroxypalmitoyl-acyl-carrierprotein- <-> H+ + NADPH + 3-oxohexadecanoyl-acp  (cytosol)
   Genes: gnl_DSMZ_unitig_0_quiver_consensus_1199479_1197977 or gnl_DSMZ_unitig_0_quiver_consensus_1283001_1281634 or gnl_DSMZ_unitig_0_quiver_consensus_1560203_1558659 or gnl_DSMZ_unitig_0_quiver_consensus_211652_213187 or gnl_DSMZ_unitig_0_quiver_consensus_2405060_2406517 or gnl_DSMZ_unitig_0_quiver_consensus_497391_496633 or gnl_DSMZ_unitig_0_quiver_consensus_502242_503696 or gnl_DSMZ_unitig_0_quiver_consensus_905796_904294
   KEGG R04543; MetaNetX MNXR94946

8. (3R)-3-Hydroxyhexanoyl-[acyl-carrier-protein]:NADP+ oxidoreductase, EC 2.3.1.86
   NADP + D-3-Hydroxyhexanoyl-[acp] <-> H+ + NADPH + 3-Oxohexanoyl-[acp]  (cytosol)
   Genes: gnl_DSMZ_unitig_0_quiver_consensus_1199479_1197977 or gnl_DSMZ_unitig_0_quiver_consensus_1283001_1281634 or gnl_DSMZ_unitig_0_quiver_consensus_1560203_1558659 or gnl_DSMZ_unitig_0_quiver_consensus_211652_213187 or gnl_DSMZ_unitig_0_quiver_consensus_2405060_2406517 or gnl_DSMZ_unitig_0_quiver_consensus_497391_496633 or gnl_DSMZ_unitig_0_quiver_consensus_502242_503696 or gnl_DSMZ_unitig_0_quiver_consensus_905796_904294
   KEGG R04953; MetaNetX MNXR94952

9. (3R)-3-Hydroxydecanoyl-[acyl-carrier-protein]:NADP+ oxidoreductase, EC 2.3.1.86
   H+ + NADPH + 3-oxodecanoyl-acp -> NADP + (R)-3-Hydroxydecanoyl-[acyl-carrier protein]  (cytosol)
   Genes: gnl_DSMZ_unitig_0_quiver_consensus_1199479_1197977 or gnl_DSMZ_unitig_0_quiver_consensus_1283001_1281634 or gnl_DSMZ_unitig_0_quiver_consensus_1560203_1558659 or gnl_DSMZ_unitig_0_quiver_consensus_211652_213187 or gnl_DSMZ_unitig_0_quiver_consensus_2405060_2406517 or gnl_DSMZ_unitig_0_quiver_consensus_497391_496633 or gnl_DSMZ_unitig_0_quiver_consensus_502242_503696 or gnl_DSMZ_unitig_0_quiver_consensus_905796_904294
   KEGG R04534; MetaNetX MNXR94941

10. (3R)-3-Hydroxybutanoyl-[acyl-carrier-protein] hydro-lyase, EC 2.3.1.86
   (R)-3-Hydroxydecanoyl-[acyl-carrier protein] <-> H2O + (2E)-Decenoyl-[acp]  (cytosol)
   Genes: gnl_DSMZ_unitig_0_quiver_consensus_1199479_1197977 or gnl_DSMZ_unitig_0_quiver_consensus_1283001_1281634 or gnl_DSMZ_unitig_0_quiver_consensus_1560203_1558659 or gnl_DSMZ_unitig_0_quiver_consensus_211652_213187 or gnl_DSMZ_unitig_0_quiver_consensus_2405060_2406517 or gnl_DSMZ_unitig_0_quiver_consensus_502242_503696 or gnl_DSMZ_unitig_0_quiver_consensus_905796_904294
   KEGG R04535; MetaNetX MNXR94876

11. (3R)-3-Hydroxybutanoyl-[acyl-carrier protein]:NADP+ oxidoreductase, EC 2.3.1.86
   NADP + (R)-3-Hydroxybutanoyl-[acyl-carrier protein] <-> H+ + NADPH + Acetoacetyl-ACP  (cytosol)
   Genes: gnl_DSMZ_unitig_0_quiver_consensus_1199479_1197977 or gnl_DSMZ_unitig_0_quiver_consensus_1283001_1281634 or gnl_DSMZ_unitig_0_quiver_consensus_1560203_1558659 or gnl_DSMZ_unitig_0_quiver_consensus_211652_213187 or gnl_DSMZ_unitig_0_quiver_consensus_2405060_2406517 or gnl_DSMZ_unitig_0_quiver_consensus_497391_496633 or gnl_DSMZ_unitig_0_quiver_consensus_502242_503696 or gnl_DSMZ_unitig_0_quiver_consensus_905796_904294
   KEGG R04533; MetaNetX MNXR94951

12. (3R)-3-Hydroxydodecanoyl-[acyl-carrier-protein]:NADP+ oxidoreductase, EC 2.3.1.86
   NADP + D-3-Hydroxydodecanoyl-[acp] <-> H+ + NADPH + 3-oxododecanoyl-acp  (cytosol)
   Genes: gnl_DSMZ_unitig_0_quiver_consensus_1199479_1197977 or gnl_DSMZ_unitig_0_quiver_consensus_1283001_1281634 or gnl_DSMZ_unitig_0_quiver_consensus_1560203_1558659 or gnl_DSMZ_unitig_0_quiver_consensus_211652_213187 or gnl_DSMZ_unitig_0_quiver_consensus_2405060_2406517 or gnl_DSMZ_unitig_0_quiver_consensus_497391_496633 or gnl_DSMZ_unitig_0_quiver_consensus_502242_503696 or gnl_DSMZ_unitig_0_quiver_consensus_905796_904294
   KEGG R04964; MetaNetX MNXR94942

13. (3R)-3-Hydroxyoctanoyl-[acyl-carrier-protein]:NADP+ oxidoreductase, EC 2.3.1.86
   NADP + (R)-3-Hydroxyoctanoyl-[acyl-carrier protein] <-> H+ + NADPH + 3-oxooctanoyl-acp  (cytosol)
   Genes: gnl_DSMZ_unitig_0_quiver_consensus_1199479_1197977 or gnl_DSMZ_unitig_0_quiver_consensus_1283001_1281634 or gnl_DSMZ_unitig_0_quiver_consensus_1560203_1558659 or gnl_DSMZ_unitig_0_quiver_consensus_211652_213187 or gnl_DSMZ_unitig_0_quiver_consensus_2405060_2406517 or gnl_DSMZ_unitig_0_quiver_consensus_497391_496633 or gnl_DSMZ_unitig_0_quiver_consensus_502242_503696 or gnl_DSMZ_unitig_0_quiver_consensus_905796_904294
   KEGG R04536; MetaNetX MNXR94953

14. (3R)-3-Hydroxytetradecanoyl-[acyl-carrier-protein]:NADP+ oxidoreductase, EC 2.3.1.86
   NADP + HMA <-> H+ + NADPH + 3-oxotetradecanoyl-acp  (cytosol)
   Genes: gnl_DSMZ_unitig_0_quiver_consensus_1199479_1197977 or gnl_DSMZ_unitig_0_quiver_consensus_1283001_1281634 or gnl_DSMZ_unitig_0_quiver_consensus_1560203_1558659 or gnl_DSMZ_unitig_0_quiver_consensus_211652_213187 or gnl_DSMZ_unitig_0_quiver_consensus_2405060_2406517 or gnl_DSMZ_unitig_0_quiver_consensus_497391_496633 or gnl_DSMZ_unitig_0_quiver_consensus_502242_503696 or gnl_DSMZ_unitig_0_quiver_consensus_905796_904294
   KEGG R04566; MetaNetX MNXR94944

15. (3R)-3-Hydroxypalmitoyl-[acyl-carrier protein] hydro-lyase, EC 4.2.1.59, 4.2.1.58, 4.2.1.60, 4.2.1.61
   R-3-hydroxypalmitoyl-acyl-carrierprotein- <-> H2O + 2-Hexadecenoyl-[acyl-carrier protein]  (cytosol)

16. 3-oxoacyl-[acyl-carrier-protein] reductase (n-C12:1), EC 1.1.1.100
   H+ + NADPH + 3-oxo-cis-dodec-5-enoyl-[acyl-carrier protein] <-> NADP + (R)-3-hydroxy-cis-dodec-5-enoyl-[acyl-carrier protein]  (cytosol)
   Genes: gnl_DSMZ_unitig_0_quiver_consensus_497391_496633

17. 3-hydroxyacyl-[acyl-carrier-protein] dehydratase (n-C12:1), EC 4.2.1.59, 4.2.1.58, 4.2.1.60, 4.2.1.61
   (R)-3-hydroxy-cis-dodec-5-enoyl-[acyl-carrier protein] -> H2O + trans-3-cis-5-dodecenoyl-[acyl-carrier protein]  (cytosol)

18. 3-oxoacyl-[acyl-carrier-protein] reductase (n-C14:1), EC 1.1.1.100
   H+ + NADPH + 3-oxo-cis-myristol-7-eoyl-[acyl-carrier protein] <-> NADP + (R)-3-hydroxy-cis-myristol-7-eoyl-[acyl-carrier protein]  (cytosol)
   Genes: gnl_DSMZ_unitig_0_quiver_consensus_497391_496633

19. 3-hydroxyacyl-[acyl-carrier-protein] dehydratase (n-C14:1), EC 4.2.1.59, 4.2.1.58, 4.2.1.60, 4.2.1.61
   (R)-3-hydroxy-cis-myristol-7-eoyl-[acyl-carrier protein] -> H2O + trans-3-cis-7-myristoleoyl-[acyl-carrier protein]  (cytosol)

20. 3-oxoacyl-[acyl-carrier-protein] reductase (n-C16:1), EC 1.1.1.100
   H+ + NADPH + 3-oxo-cis-palm-9-eoyl-[acyl-carrier protein] <-> NADP + (R)-3-hydroxy-cis-palm-9-eoyl-[acyl-carrier protein]  (cytosol)
   Genes: gnl_DSMZ_unitig_0_quiver_consensus_497391_496633

21. 3-hydroxyacyl-[acyl-carrier-protein] dehydratase (n-C16:1), EC 4.2.1.59, 4.2.1.58, 4.2.1.60, 4.2.1.61
   (R)-3-hydroxy-cis-palm-9-eoyl-[acyl-carrier protein] -> H2O + trans-3-cis-9-palmitoleoyl-[acyl-carrier protein]  (cytosol)

22. 3-oxoacyl-[acyl-carrier-protein] reductase (n-C18:0), EC 1.1.1.100
   H+ + NADPH + 3-Oxooctadecanoyl-[acyl-carrier protein] <-> NADP + R-3-Hydroxyoctadecanoyl-acyl-carrierprotein-  (cytosol)
   Genes: gnl_DSMZ_unitig_0_quiver_consensus_497391_496633

23. 3-hydroxyacyl-[acyl-carrier-protein] dehydratase (n-C18:0), EC 4.2.1.59, 4.2.1.58, 4.2.1.60, 4.2.1.61
   R-3-Hydroxyoctadecanoyl-acyl-carrierprotein- -> H2O + trans-octadec-2-enoyl-[acyl-carrier protein]  (cytosol)
   KEGG R07764; MetaNetX MNXR94883

24. 3-oxoacyl-[acyl-carrier-protein] reductase (n-C18:1), EC 1.1.1.100
   H+ + NADPH + 3-oxo-cis-vacc-11-enoyl-[acyl-carrier protein] <-> NADP + (R)-3-hydroxy-cis-vacc-11-enoyl-[acyl-carrier protein]  (cytosol)
   Genes: gnl_DSMZ_unitig_0_quiver_consensus_497391_496633

25. 3-hydroxyacyl-[acyl-carrier-protein] dehydratase (n-C18:1), EC 4.2.1.59, 4.2.1.58, 4.2.1.60, 4.2.1.61
   (R)-3-hydroxy-cis-vacc-11-enoyl-[acyl-carrier protein] -> H2O + trans-3-cis-11-vacceoyl-[acyl-carrier protein]  (cytosol)

Genes: gnl_DSMZ_unitig_0_quiver_consensus_1199479_1197977, gnl_DSMZ_unitig_0_quiver_consensus_1283001_1281634, gnl_DSMZ_unitig_0_quiver_consensus_1560203_1558659, gnl_DSMZ_unitig_0_quiver_consensus_211652_213187, gnl_DSMZ_unitig_0_quiver_consensus_2405060_2406517, gnl_DSMZ_unitig_0_quiver_consensus_502242_503696, gnl_DSMZ_unitig_0_quiver_consensus_905796_904294, gnl_DSMZ_unitig_0_quiver_consensus_497391_496633

Subsystem: PWY-8427